Drug metabolism in Helicobacter pylori Hp H 10
Subsystem of AGORA2 Helicobacter pylori Hp H 10, a genome-scale metabolic model of Helicobacter pylori Hp H 10, version 2.01. It holds 4 reactions and 1 gene.
Reactions are grouped by the subsystem they have in other AGORA2 strains.

1. Chloramphenicol Microbiota nitroreduction
   Chloramphenicol + proton + Nicotinamide adenine dinucleotide phosphate - reduced <=> Water + Nicotinamide adenine dinucleotide phosphate + Nitrosochloramphenicol  (cytoplasm)
   Genes: 992063.3.804.peg

2. Cytochrome Cbb3 oxidase (Ubiquinol), periplasmatic
   4 proton [cytoplasm] + 0.5 O2 [cytoplasm] + Ubiquinol-8 [cytoplasm] => Water [cytoplasm] + 4 proton [periplasm] + Ubiquinone-8 [cytoplasm]

3. Clonazepam Microbiota nitroreduction
   Clonazepam + 3 proton + 3 Nicotinamide adenine dinucleotide phosphate - reduced <=> 7-Aminoclonazepam + 2 Water + 3 Nicotinamide adenine dinucleotide phosphate  (cytoplasm)
   Genes: 992063.3.804.peg

4. Nitrazepam Microbiota nitroreduction
   3 proton + 3 Nicotinamide adenine dinucleotide phosphate - reduced + Nitrazepam, Benzalin, Neozepam <=> 7-Amino Nitrozepam + 2 Water + 3 Nicotinamide adenine dinucleotide phosphate  (cytoplasm)
   Genes: 992063.3.804.peg